Genome-scale metabolic model for hepatocytes, iHepatocytes2322 (SysBioChalmers/EnzymeConstrained_humanModels): Transport, lysosomal
Organism: Homo sapiens
127 reactions and 16 genes.

reaction | equation | compartment | EC | gene rule | PMID
HMR 0769 | glucosylceramide pool_C25H46NO8R [cytosol] <=> glucosylceramide pool_C25H46NO8R [compartment C_l] | several | - | - | -
HMR_0791 | D-galactosyl-N-acylsphingosine_C25H46NO8R [cytosol] <=> D-galactosyl-N-acylsphingosine_C25H46NO8R [compartment C_l] | several | - | - | -
HMR_0796 | SM pool_C24H49N2O6PR [cytosol] <=> SM pool_C24H49N2O6PR [compartment C_l] | several | - | - | -
HMR_0798 | sphingosine_C18H37NO2 [cytosol] <=> sphingosine_C18H37NO2 [compartment C_l] | several | - | - | -
HMR_0802 | globotriaosylceramide_C37H66NO18R [cytosol] <=> globotriaosylceramide_C37H66NO18R [compartment C_l] | several | - | - | -
HMR 0831 | GM1_C56H96N3O31R [cytosol] <=> GM1_C56H96N3O31R [compartment C_l] | several | - | - | -
HMR 0913 | psychosine_C24H47NO7 [cytosol] <=> psychosine_C24H47NO7 [compartment C_l] | several | - | - | -
HMR_0929 | PAPS_C10H15N5O13P2S [cytosol] <=> PAPS_C10H15N5O13P2S [compartment C_l] | several | - | - | -
HMR_1917 | cholesterol_C27H46O [cytosol] <=> cholesterol_C27H46O [compartment C_l] | several | - | (HDLBP) or (NPC1) | -
HMR_2040 | estrone_C18H22O2 [cytosol] <=> estrone_C18H22O2 [compartment C_l] | several | - | - | -
HMR 2087 | 4-hydroxy-17beta-estradiol_C18H24O3 [cytosol] <=> 4-hydroxy-17beta-estradiol_C18H24O3 [compartment C_l] | several | - | - | -
HMR 2090 | 17beta-estradiol-3,4-semiquinone_C18H22O3 [cytosol] <=> 17beta-estradiol-3,4-semiquinone_C18H22O3 [compartment C_l] | several | - | - | -
HMR_2101 | 17beta-estradiol-2,3-semiquinone_C18H22O3 [cytosol] <=> 17beta-estradiol-2,3-semiquinone_C18H22O3 [compartment C_l] | several | - | - | -
HMR_3987 | chitobiose_C16H28N2O11 [compartment C_s] => chitobiose_C16H28N2O11 [compartment C_l] | several | - | - | -
HMR_4887 | H2O_H2O [cytosol] => H2O_H2O [compartment C_l] | several | - | - | -
HMR_4903 | O2_O2 [cytosol] <=> O2_O2 [compartment C_l] | several | - | - | -
HMR_4962 | N-acetylglucosamine_C8H15NO6 [compartment C_l] => N-acetylglucosamine_C8H15NO6 [cytosol] | several | - | - | -
HMR_5047 | Pi_H3PO4 [compartment C_l] => Pi_H3PO4 [cytosol] | several | - | SLC25A19 | -
HMR_5048 | arginine_C6H14N4O2 [compartment C_l] => arginine_C6H14N4O2 [cytosol] | several | - | SLC36A1 | -
HMR_5049 | asparagine_C4H8N2O3 [compartment C_l] => asparagine_C4H8N2O3 [cytosol] | several | - | SLC36A1 | -
HMR_5050 | aspartate_C4H7NO4 [compartment C_l] => aspartate_C4H7NO4 [cytosol] | several | - | SLC36A1 | -
HMR_5051 | cysteine_C3H7NO2S [compartment C_l] => cysteine_C3H7NO2S [cytosol] | several | - | SLC36A1 | -
HMR_5052 | glutamine_C5H10N2O3 [compartment C_l] => glutamine_C5H10N2O3 [cytosol] | several | - | SLC36A1 | -
HMR_5053 | glycine_C2H5NO2 [compartment C_l] => glycine_C2H5NO2 [cytosol] | several | - | SLC36A1 | -
HMR_5054 | histidine_C6H9N3O2 [compartment C_l] => histidine_C6H9N3O2 [cytosol] | several | - | SLC36A1 | -
HMR_5055 | leucine_C6H13NO2 [compartment C_l] => leucine_C6H13NO2 [cytosol] | several | - | SLC36A1 | -
HMR_5056 | lysine_C6H14N2O2 [compartment C_l] => lysine_C6H14N2O2 [cytosol] | several | - | SLC36A1 | -
HMR_5057 | methionine_C5H11NO2S [compartment C_l] => methionine_C5H11NO2S [cytosol] | several | - | SLC36A1 | -
HMR_5058 | phenylalanine_C9H11NO2 [compartment C_l] => phenylalanine_C9H11NO2 [cytosol] | several | - | SLC36A1 | -
HMR_5059 | proline_C5H9NO2 [compartment C_l] => proline_C5H9NO2 [cytosol] | several | - | SLC36A1 | -
HMR_5060 | serine_C3H7NO3 [compartment C_l] => serine_C3H7NO3 [cytosol] | several | - | SLC36A1 | -
HMR_5061 | tryptophan_C11H12N2O2 [compartment C_l] => tryptophan_C11H12N2O2 [cytosol] | several | - | SLC36A1 | -
HMR_5062 | tyrosine_C9H11NO3 [compartment C_l] => tyrosine_C9H11NO3 [cytosol] | several | - | SLC36A1 | -
HMR_5063 | valine_C5H11NO2 [compartment C_l] => valine_C5H11NO2 [cytosol] | several | - | SLC36A1 | -
HMR_5064 | alanine_C3H7NO2 [compartment C_l] => alanine_C3H7NO2 [cytosol] | several | - | SLC36A1 | -
HMR_5065 | isoleucine_C6H13NO2 [compartment C_l] => isoleucine_C6H13NO2 [cytosol] | several | - | SLC36A1 | -
HMR_5066 | threonine_C4H9NO3 [compartment C_l] => threonine_C4H9NO3 [cytosol] | several | - | SLC36A1 | -
HMR_5067 | glutamate_C5H9NO4 [compartment C_l] => glutamate_C5H9NO4 [cytosol] | several | - | SLC36A1 | -
HMR_5197 | albumin [compartment C_s] => albumin [compartment C_l] | several | - | - | -
HMR_5199 | antichymotrypsin [compartment C_s] => antichymotrypsin [compartment C_l] | several | - | - | -
HMR_5201 | antitrypsin [compartment C_s] => antitrypsin [compartment C_l] | several | - | - | -
HMR_5204 | apoA1 [compartment C_s] => apoA1 [compartment C_l] | several | - | - | -
HMR_5212 | fibrinogen [compartment C_s] => fibrinogen [compartment C_l] | several | - | - | -
HMR_5214 | haptoglobin [compartment C_s] => haptoglobin [compartment C_l] | several | - | - | -
HMR_5217 | plasminogen [compartment C_s] => plasminogen [compartment C_l] | several | - | - | -
HMR_5218 | prothrombin [compartment C_s] => prothrombin [compartment C_l] | several | - | - | -
HMR_5220 | [apotransferin] [compartment C_s] => [apotransferin] [compartment C_l] | several | - | - | -
HMR_5224 | STAR [cytosol] => STAR [compartment C_l] | several | - | - | -
HMR_5226 | GM2A [cytosol] => GM2A [compartment C_l] | several | - | - | -
HMR_5228 | apocytochrome-C_(C4H6N2O2SR2)2 [cytosol] => apocytochrome-C_(C4H6N2O2SR2)2 [compartment C_l] | several | - | - | -
HMR_7196 | H+_H [cytosol] + N-acetylneuraminate_C11H19NO9 [cytosol] <=> H+_H [compartment C_l] + N-acetylneuraminate_C11H19NO9 [compartment C_l] | several | - | SLC17A5 | -
HMR_8355 | 4-aminobutyrate_C4H9NO2 [cytosol] + H+_H [cytosol] <=> 4-aminobutyrate_C4H9NO2 [compartment C_l] + H+_H [compartment C_l] | several | - | SLC36A1 | -
HMR_8688 | D-alanine_C3H7NO2 [cytosol] + H+_H [cytosol] <=> D-alanine_C3H7NO2 [compartment C_l] + H+_H [compartment C_l] | several | - | SLC36A1 | -
HMR_8887 | glucuronate_C6H10O7 [cytosol] + H+_H [cytosol] <=> glucuronate_C6H10O7 [compartment C_l] + H+_H [compartment C_l] | several | - | SLC17A5 | -
HMR_8908 | H+_H [cytosol] + L-iduronic acid_C6H10O7 [cytosol] <=> H+_H [compartment C_l] + L-iduronic acid_C6H10O7 [compartment C_l] | several | - | SLC17A5 | -
HMR_8928 | D-proline_C5H9NO2 [cytosol] + H+_H [cytosol] <=> D-proline_C5H9NO2 [compartment C_l] + H+_H [compartment C_l] | several | - | SLC36A1 | -
HMR 7199 | [protein]-L-serine_C3H5NO2 [cytosol] <=> [protein]-L-serine_C3H5NO2 [compartment C_l] | several | - | - | -
HMR_7224 | heparan sulfate proteoglycan_C79H113N5O101S12X [compartment C_s] => heparan sulfate proteoglycan_C79H113N5O101S12X [compartment C_l] | several | - | - | -
HMR_7252 | D-xylose_C5H10O5 [compartment C_l] => D-xylose_C5H10O5 [cytosol] | several | - | - | -
HMR_7283 | [protein]-L-asparagine_C4H6N2O2 [cytosol] <=> [protein]-L-asparagine_C4H6N2O2 [compartment C_l] | several | - | - | -
HMR_7374 | keratan sulfate I_C247H393N17O213S12X [compartment C_s] => keratan sulfate I_C247H393N17O213S12X [compartment C_l] | several | - | - | -
HMR_7430 | mannose_C6H12O6 [compartment C_l] => mannose_C6H12O6 [cytosol] | several | - | - | -
HMR_7454 | keratan sulfate II (core 2-linked)_C81H129N6O67S3X [compartment C_s] => keratan sulfate II (core 2-linked)_C81H129N6O67S3X [compartment C_l] | several | - | - | -
HMR_7470 | UDP-N-acetyl-D-galactosamine_C17H27N3O17P2 [cytosol] <=> UDP-N-acetyl-D-galactosamine_C17H27N3O17P2 [compartment C_l] | several | - | - | -
HMR_7483 | keratan sulfate II (core 4-linked)_C89H142N7O72S3X [compartment C_s] => keratan sulfate II (core 4-linked)_C89H142N7O72S3X [compartment C_l] | several | - | - | -
HMR_7500 | chondroitin sulfate A (GalNAc4S-GlcA) proteoglycan_C45H66N2O45S3X [compartment C_s] => chondroitin sulfate A (GalNAc4S-GlcA) proteoglycan_C45H66N2O45S3X [compartment C_l] | several | - | - | -
HMR_7512 | chondroitin sulfate B - dermatan sulfate (IdoA2S-GalNAc4S) proteoglycan_C45H65N2O48S4X [compartment C_s] => chondroitin sulfate B - dermatan sulfate (IdoA2S-GalNAc4S) proteoglycan_C45H65N2O48S4X [compartment C_l] | several | - | - | -
HMR_7524 | chondroitin sulfate C (GalNAc6S-GlcA) proteoglycan_C45H66N2O45S3X [compartment C_s] => chondroitin sulfate C (GalNAc6S-GlcA) proteoglycan_C45H66N2O45S3X [compartment C_l] | several | - | - | -
HMR_7540 | chondroitin sulfate D (GlcNAc6S-GlcA2S) proteoglycan_C45H64N2O51S5X [compartment C_s] => chondroitin sulfate D (GlcNAc6S-GlcA2S) proteoglycan_C45H64N2O51S5X [compartment C_l] | several | - | - | -
HMR_7556 | chondroitin sulfate E (GalNAc4,6diS-GlcA) proteoglycan_C45H63N2O54S6X [compartment C_s] => chondroitin sulfate E (GalNAc4,6diS-GlcA) proteoglycan_C45H63N2O54S6X [compartment C_l] | several | - | - | -
HMR_7570 | hyaluronate_C28H40N2O22 [compartment C_s] => hyaluronate_C28H40N2O22 [compartment C_l] | several | - | - | -
HMR_7581 | PA6_C90H145N6O65X [compartment C_s] => PA6_C90H145N6O65X [compartment C_l] | several | - | - | -
HMR_7584 | n2m2nmasn_C58H96N5O40X [compartment C_s] => n2m2nmasn_C58H96N5O40X [compartment C_l] | several | - | - | -
HMR_7710 | adenine_C5H5N5 [cytosol] <=> adenine_C5H5N5 [compartment C_l] | several | - | SLC29A3 | -
HMR 7711 | AMP_C10H14N5O7P [cytosol] <=> AMP_C10H14N5O7P [compartment C_l] | several | - | - | -
HMR_7714 | adenosine_C10H13N5O4 [cytosol] <=> adenosine_C10H13N5O4 [compartment C_l] | several | - | SLC29A3 | -
HMR 7715 | UMP_C9H13N2O9P [cytosol] <=> UMP_C9H13N2O9P [compartment C_l] | several | - | - | -
HMR_7718 | uridine_C9H12N2O6 [cytosol] <=> uridine_C9H12N2O6 [compartment C_l] | several | - | SLC29A3 | -
HMR 7720 | CMP_C9H14N3O8P [cytosol] <=> CMP_C9H14N3O8P [compartment C_l] | several | - | - | -
HMR_7722 | cytidine_C9H13N3O5 [cytosol] <=> cytidine_C9H13N3O5 [compartment C_l] | several | - | SLC29A3 | -
HMR 7724 | dTMP_C10H15N2O8P [cytosol] <=> dTMP_C10H15N2O8P [compartment C_l] | several | - | - | -
HMR_7726 | thymidine_C10H14N2O5 [cytosol] <=> thymidine_C10H14N2O5 [compartment C_l] | several | - | SLC29A3 | -
HMR 7727 | GMP_C10H14N5O8P [cytosol] <=> GMP_C10H14N5O8P [compartment C_l] | several | - | - | -
HMR_7729 | guanosine_C10H13N5O5 [cytosol] <=> guanosine_C10H13N5O5 [compartment C_l] | several | - | SLC29A3 | -
HMR_7730 | CoA_C21H36N7O16P3S [cytosol] <=> CoA_C21H36N7O16P3S [compartment C_l] | several | - | - | -
HMR_7732 | dephospho-CoA_C21H35N7O13P2S [cytosol] <=> dephospho-CoA_C21H35N7O13P2S [compartment C_l] | several | - | - | -
HMR_7762 | H2O2_H2O2 [cytosol] <=> H2O2_H2O2 [compartment C_l] | several | - | - | -
HMR_7770 | sulfate_H2SO4 [cytosol] <=> sulfate_H2SO4 [compartment C_l] | several | - | - | -
HMR_7799 | ATP_C10H16N5O13P3 [cytosol] + 4 H+_H [cytosol] + H2O_H2O [cytosol] => ADP_C10H15N5O10P2 [cytosol] + 4 H+_H [compartment C_l] + Pi_H3PO4 [cytosol] | several | - | (ATP6V0A1) or (ATP6V1H) or (ATP6AP1) or (ATP6V0A4) or (TCIRG1) or (ATP6V0B) or (ATP6V0D2) or (ATP6V0D1) or (ATP6V0A2) or (ATP6V0C) | -
HMR_9018 | ADP_C10H15N5O10P2 [cytosol] => ADP_C10H15N5O10P2 [compartment C_l] | several | - | - | -
HMR_4907 | ADP_C10H15N5O10P2 [compartment C_l] + ATP_C10H16N5O13P3 [cytosol] => ADP_C10H15N5O10P2 [cytosol] + ATP_C10H16N5O13P3 [compartment C_l] | several | - | - | -
HMR_7907 | de-Fuc form of PA6_C84H135N6O61X [compartment C_s] => de-Fuc form of PA6_C84H135N6O61X [compartment C_l] | several | - | - | -
HMR_7915 | 10-formyl-THF-glu(5)_C40H51N11O19 [cytosol] => 10-formyl-THF-glu(5)_C40H51N11O19 [compartment C_l] | several | - | - | -
HMR_7918 | 10-formyl-THF-glu(6)_C45H58N12O22 [cytosol] => 10-formyl-THF-glu(6)_C45H58N12O22 [compartment C_l] | several | - | - | -
HMR_7924 | 10-formyl-THF-glu(7)_C50H65N13O25 [cytosol] => 10-formyl-THF-glu(7)_C50H65N13O25 [compartment C_l] | several | - | - | -
HMR_7927 | 10-formyl-THF_C20H23N7O7 [cytosol] <=> 10-formyl-THF_C20H23N7O7 [compartment C_l] | several | - | - | -
HMR_8118 | pentaglutamyl-folate(DHF)_C39H47N11O18 [cytosol] => pentaglutamyl-folate(DHF)_C39H47N11O18 [compartment C_l] | several | - | - | -
HMR_8119 | pentaglutamyl-folate(THF)_C39H51N11O18 [cytosol] => pentaglutamyl-folate(THF)_C39H51N11O18 [compartment C_l] | several | - | - | -
HMR_8121 | hexaglutamyl-folate(DHF)_C44H54N12O21 [cytosol] => hexaglutamyl-folate(DHF)_C44H54N12O21 [compartment C_l] | several | - | - | -
HMR_8123 | hexaglutamyl-folate(THF)_C44H54N12O21 [cytosol] => hexaglutamyl-folate(THF)_C44H54N12O21 [compartment C_l] | several | - | - | -
HMR_8125 | heptaglutamyl-folate(DHF)_C49H68N13O24 [cytosol] => heptaglutamyl-folate(DHF)_C49H68N13O24 [compartment C_l] | several | - | - | -
HMR_8127 | heptaglutamyl-folate(THF)_C49H65N13O24 [cytosol] => heptaglutamyl-folate(THF)_C49H65N13O24 [compartment C_l] | several | - | - | -
HMR_8131 | dihydrofolate_C19H21N7O6 [cytosol] <=> dihydrofolate_C19H21N7O6 [compartment C_l] | several | - | - | -
HMR_8134 | THF_C19H23N7O6 [cytosol] <=> THF_C19H23N7O6 [compartment C_l] | several | - | - | -
HMR_8196 | beta-GalNAc-globoside_C53H92N3O28R [cytosol] <=> beta-GalNAc-globoside_C53H92N3O28R [compartment C_l] | several | - | - | -
HMR_8200 | alpha-GalNAc-globoside_C53H92N3O28R [cytosol] <=> alpha-GalNAc-globoside_C53H92N3O28R [compartment C_l] | several | - | - | -
HMR_8202 | LacCer pool_C31H56NO13R [cytosol] <=> LacCer pool_C31H56NO13R [compartment C_l] | several | - | - | -
HMR_8203 | globoside_C45H79N2O23R [cytosol] <=> globoside_C45H79N2O23R [compartment C_l] | several | - | - | -
HMR_8208 | sulfatide galactocerebroside_C25H46NO11SR [cytosol] <=> sulfatide galactocerebroside_C25H46NO11SR [compartment C_l] | several | - | - | -
HMR_8216 | digalactosylceramide_C31H56NO13R [cytosol] <=> digalactosylceramide_C31H56NO13R [compartment C_l] | several | - | - | -
HMR_8244 | phosphocholine_C5H15NO4P [cytosol] <=> phosphocholine_C5H15NO4P [compartment C_l] | several | - | - | -
HMR_8370 | N-acetylgalactosamine_C8H15NO6 [compartment C_l] => N-acetylgalactosamine_C8H15NO6 [cytosol] | several | - | - | -
HMR_8490 | dCMP_C9H14N3O7P [cytosol] <=> dCMP_C9H14N3O7P [compartment C_l] | several | - | - | -
HMR_8491 | dAMP_C10H14N5O6P [cytosol] <=> dAMP_C10H14N5O6P [compartment C_l] | several | - | - | -
HMR_8492 | dGMP_C10H14N5O7P [cytosol] <=> dGMP_C10H14N5O7P [compartment C_l] | several | - | - | -
HMR_8531 | formaldehyde_CH2O [cytosol] <=> formaldehyde_CH2O [compartment C_l] | several | - | - | -
HMR 8588 | maltose_C12H22O11 [cytosol] <=> maltose_C12H22O11 [compartment C_l] | several | - | - | -
HMR 8590 | maltotriose_C18H32O16 [cytosol] <=> maltotriose_C18H32O16 [compartment C_l] | several | - | - | -
HMR_8753 | methanol_CH4O [cytosol] <=> methanol_CH4O [compartment C_l] | several | - | - | -
HMR_8763 | lactose_C12H22O11 [cytosol] <=> lactose_C12H22O11 [compartment C_l] | several | - | - | -
HMR_8765 | galactose_C6H12O6 [compartment C_l] => galactose_C6H12O6 [cytosol] | several | - | - | -
HMR_8858 | UDP_C9H14N2O12P2 [cytosol] <=> UDP_C9H14N2O12P2 [compartment C_l] | several | - | - | -
HMR_8875 | 6-deoxy-L-galactose_C6H12O5 [compartment C_l] => 6-deoxy-L-galactose_C6H12O5 [cytosol] | several | - | - | -
HMR_8885 | glucose_C6H12O6 [compartment C_l] => glucose_C6H12O6 [cytosol] | several | - | - | -
HMR_9672 | fatty acid-LD-TG1 pool_CHO2R [compartment C_l] => fatty acid-LD-TG1 pool_CHO2R [cytosol] | several | - | - | -
HMR_9016 | NADPH_C21H30N7O17P3 [cytosol] => NADPH_C21H30N7O17P3 [compartment C_l] | several | - | - | -
HMR_9723 | fatty acid-LD-PC pool_CHO2R [compartment C_l] => fatty acid-LD-PC pool_CHO2R [cytosol] | several | - | - | -

Genes: HDLBP, NPC1, SLC25A19, SLC36A1, SLC17A5, SLC29A3, ATP6V0A1, ATP6V1H, ATP6AP1, ATP6V0A4, TCIRG1, ATP6V0B, ATP6V0D2, ATP6V0D1, ATP6V0A2, ATP6V0C